Lactobacillus jensenii 269-3 (Tjmoutinho/Lactobacillus): Exchange and demand reactions
Organism: Lactobacillus jensenii
92 reactions.

Boundary reactions, extracellular, both ways: H+; L-methionine R-oxide; Pb; Glycine; L-alanylglycine; ala-L-Thr-L; PPi; ala-L-glu-L; Salicin; Cd2+; GLUM; D-Fructose; Glycerol-3-phosphate; H2O; L-Glutamate; Na+; Cu2+; D-Mannitol; Cys-Gly; L-Arginine; Ornithine; Maltose; Glycerol; Gly-Met; Phosphate; L-Methionine; Zn2+; ala-L-asp-L; Sucrose; Dulcose; Gly-Phe; D-Serine; L-Serine; D-Methionine; N-Acetyl-D-glucosamine; Gly-Cys; Ursin; LACT; XAN; Gly-Gln; Riboflavin; Sorbitol; D-Alanine; Mg; L-Malate; D-Mannose; Thyminose; L-Lactate; Gly-Tyr; fe3; Co2+; L-Methionine S-oxide; 2-Oxoglutarate; Hg2+; Ala-Leu; gly-asp-L; D-Glucose; TRHL; D-Ribose; HYXN; gly-pro-L; Gly-Leu; Mn2+; O2; gly-glu-L; Ala-Gln; Uracil; L-Glutamine; met-L-ala-L; gly-asn-L; K+; Ala-His; Thiamin; CELB; CO2; Nicotinamide ribonucleotide; PAN; ocdca; CoA; Ca2+; Folate; L-Lysine; Cl-; Heme; L-Isoleucine; Menaquinone 7; meso-2,6-Diaminopimelate; Spermidine; Sulfate; L-Tryptophan; L-Valine.

Boundary reactions, cytosol, both ways: Biomass.